# De Novo Triacylglycerol Biosynthesis TG(15:0/18:4(6Z,9Z,12Z,15Z)/18:3(6Z,9Z,12Z)) (SMP0017499, PW018374)

Organism: Homo sapiens
Category: Metabolite Pathway / Metabolic

## Description
A triglyceride (TG, triacylglycerol, TAG, or triacylglyceride) is an ester derived from glycerol and three fatty acids. Triglycerides are the main constituents of body fat in humans and other animals, as well as vegetable fat. They are also present in the blood to enable the bidirectional transference of adipose fat and blood glucose from the liver, and are a major component of human skin oils. (Wikipedia) De novo biosynthesis of triglycerides is also known as the phosphatidic acid pathway, and it is mainly associated with the liver and adipose tissue. All membrane-localized enzymes are coloured dark green in the image. First, dihydroxyacetone phosphate (or glycerone phosphate) from glycolysis is used by the cytosolic enzyme glycerol-3-phosphate dehydrogenase [NAD(+)] to synthesize sn-glycerol 3-phosphate. Second, the mitochondrial outer membrane enzyme glycerol-3-phosphate acyltransferase esterifies an acyl-group to the sn-1 position of sn-glycerol 3-phosphate to form 1-acyl-sn-glycerol 3-phosphate (lysophosphatidic acid or LPA). The next three steps are localized to the endoplasmic reticulum membrane. The enzyme 1-acyl-sn-glycerol-3-phosphate acyltransferase converts LPA into phosphatidic acid (1,2-diacyl-sn-glycerol 3-phosphate) by esterifying an acyl-group to the sn-2 position of the glycerol backbone. Next, magnesium-dependent phosphatidate phosphatase catalyzes the conversion of phosphatidic acid into diacylglycerol. Last, the enzyme diacylglycerol O-acyltransferase synthesizes triacylglycerol from diacylglycerol and a fatty acyl-CoA.

## Steps
1. NADH + Dihydroxyacetone phosphate + Hydrogen Ion => NAD + Glycerol 3-phosphate; catalysed by Glycerol-3-phosphate dehydrogenase [NAD(+)], cytoplasmic (GPD1)
2. Pentadecanoyl-CoA + Glycerol 3-phosphate => Coenzyme A + LPA(15:0/0:0); catalysed by Glycerol-3-phosphate acyltransferase 1, mitochondrial (GPAM)
3. LPA(15:0/0:0) + Stearidonoyl-CoA => Coenzyme A + PA(15:0/18:4(6Z,9Z,12Z,15Z)); catalysed by 1-acyl-sn-glycerol-3-phosphate acyltransferase alpha (AGPAT1)
4. Water + PA(15:0/18:4(6Z,9Z,12Z,15Z)) => DG(15:0/18:4(6Z,9Z,12Z,15Z)/0:0) + Phosphate; catalysed by Phosphatidate phosphatase LPIN1 (LPIN1)
5. gamma-Linolenoyl-CoA + DG(15:0/18:4(6Z,9Z,12Z,15Z)/0:0) => Coenzyme A + TG(15:0/18:4(6Z,9Z,12Z,15Z)/18:3(6Z,9Z,12Z)); catalysed by Diacylglycerol O-acyltransferase 1 (DGAT1)

## Linked pathways
Glycolysis via Dihydroxyacetone phosphate

## Proteins
Glycerol-3-phosphate acyltransferase 1, mitochondrial (GPAM, Q9HCL2); Glycerol-3-phosphate dehydrogenase [NAD(+)], cytoplasmic (GPD1, P21695); 1-acyl-sn-glycerol-3-phosphate acyltransferase alpha (AGPAT1, Q99943); Diacylglycerol O-acyltransferase 1 (DGAT1, O75907); Phosphatidate phosphatase LPIN1 (LPIN1, Q14693)

## Metabolites
Coenzyme A; DG(15:0/18:4(6Z,9Z,12Z,15Z)/0:0); Dihydroxyacetone phosphate; Glycerol 3-phosphate; Hydrogen Ion; LPA(15:0/0:0); NAD; NADH; PA(15:0/18:4(6Z,9Z,12Z,15Z)); Pentadecanoyl-CoA; Phosphate; Stearidonoyl-CoA; TG(15:0/18:4(6Z,9Z,12Z,15Z)/18:3(6Z,9Z,12Z)); Water; gamma-Linolenoyl-CoA

## References
PMID 18238778, PMID 21873652, PMID 16214399, PMID 8944226, PMID 24549054, PMID 7772607, PMID 14702039, PMID 17974005